A KEGG organism pathway
Organism: Helicobacter pylori oki422 (Prokaryotes > Bacteria > Campylobacterota > Helicobacter)
Genes are placed on KEGG's reference pathway by orthology. The organism may not use every step.

[Reaction sequence 1]
Step 1: GTP => Formamidopyrimidine nucleoside triphosphate. GTP + H2O <=> Formamidopyrimidine nucleoside triphosphate (R00428, EC 3.5.4.16). Catalysed by GTP cyclohydrolase IA: HPOKI422_04860; GTP cyclohydrolase I: HPOKI422_05050.
Step 2: Formamidopyrimidine nucleoside triphosphate => 2,5-Diaminopyrimidine nucleoside triphosphate. Formamidopyrimidine nucleoside triphosphate + H2O <=> 2,5-Diaminopyrimidine nucleoside triphosphate + Formate (R05046, EC 3.5.4.16). Catalysed by GTP cyclohydrolase IA: HPOKI422_04860; GTP cyclohydrolase I: HPOKI422_05050.
Step 3: 2,5-Diaminopyrimidine nucleoside triphosphate <=> 2,5-Diamino-6-(5'-triphosphoryl-3',4'-trihydroxy-2'-oxopentyl)-amino-4-oxopyrimidine (R05048, EC 3.5.4.16). Catalysed by GTP cyclohydrolase IA: HPOKI422_04860; GTP cyclohydrolase I: HPOKI422_05050.
Step 4: 2,5-Diamino-6-(5'-triphosphoryl-3',4'-trihydroxy-2'-oxopentyl)-amino-4-oxopyrimidine => 7,8-Dihydroneopterin 3'-triphosphate. 7,8-Dihydroneopterin 3'-triphosphate + H2O <=> 2,5-Diamino-6-(5'-triphosphoryl-3',4'-trihydroxy-2'-oxopentyl)-amino-4-oxopyrimidine (R04639, EC 3.5.4.16). Catalysed by GTP cyclohydrolase IA: HPOKI422_04860; GTP cyclohydrolase I: HPOKI422_05050.
Step 5: 7,8-Dihydroneopterin 3'-triphosphate => 6-Carboxy-5,6,7,8-tetrahydropterin. 7,8-Dihydroneopterin 3'-triphosphate + H2O <=> 6-Carboxy-5,6,7,8-tetrahydropterin + Acetaldehyde + Triphosphate (R09959, EC 4.1.2.50). Catalysed by 6-pyruvoyltetrahydropterin/6-carboxytetrahydropterin synthase: HPOKI422_04880.
Step 6: 6-Carboxy-5,6,7,8-tetrahydropterin => 7-Carboxy-7-carbaguanine. 6-Carboxy-5,6,7,8-tetrahydropterin <=> 7-Carboxy-7-carbaguanine + Ammonia (R10002, EC 4.3.99.3). Catalysed by 7-carboxy-7-deazaguanine synthase: HPOKI422_04885.
Step 7: 7-Carboxy-7-carbaguanine => 7-Cyano-7-carbaguanine. 2 ATP + Ammonia + 7-Carboxy-7-carbaguanine <=> 2 AMP + 2 Diphosphate + 7-Cyano-7-carbaguanine (R09978, EC 6.3.4.20). Catalysed by 7-cyano-7-deazaguanine synthase: HPOKI422_03825.
Step 8: 7-Cyano-7-carbaguanine => 7-Aminomethyl-7-carbaguanine. 7-Aminomethyl-7-carbaguanine + 2 NADP+ <=> 7-Cyano-7-carbaguanine + 2 NADPH + 2 H+ (R07605, EC 1.7.1.13). Catalysed by 7-cyano-7-deazaguanine reductase: HPOKI422_00305.

[Reaction sequence 2 (genes listed for only part of it)]
Step 1: GTP => Formamidopyrimidine nucleoside triphosphate. Reaction R00428 (HPOKI422_04860, HPOKI422_05050), as in step 1 of reaction sequence 1.
Step 2: Formamidopyrimidine nucleoside triphosphate => 2,5-Diaminopyrimidine nucleoside triphosphate. Reaction R05046 (HPOKI422_04860, HPOKI422_05050), as in step 2 of reaction sequence 1.
Step 3: 2,5-Diaminopyrimidine nucleoside triphosphate => 2,5-Diamino-6-(5'-triphosphoryl-3',4'-trihydroxy-2'-oxopentyl)-amino-4-oxopyrimidine. Reaction R05048 (HPOKI422_04860, HPOKI422_05050), as in step 3 of reaction sequence 1.
Step 4: 2,5-Diamino-6-(5'-triphosphoryl-3',4'-trihydroxy-2'-oxopentyl)-amino-4-oxopyrimidine => 7,8-Dihydroneopterin 3'-triphosphate. Reaction R04639 (HPOKI422_04860, HPOKI422_05050), as in step 4 of reaction sequence 1.
Step 5: 7,8-Dihydroneopterin 3'-triphosphate => Dihydroneopterin phosphate. Reaction R04638. No gene is listed for this step.
Step 6: Dihydroneopterin phosphate => 7,8-Dihydroneopterin. Reaction R04621. No gene is listed for this step.
Step 7: 7,8-Dihydroneopterin => 6-(Hydroxymethyl)-7,8-dihydropterin. 7,8-Dihydroneopterin <=> Glycolaldehyde + 6-(Hydroxymethyl)-7,8-dihydropterin (R03504, EC 4.1.2.25). Catalysed by 7,8-dihydroneopterin aldolase/epimerase/oxygenase: HPOKI422_07665.
Step 8: 6-(Hydroxymethyl)-7,8-dihydropterin => 6-Hydroxymethyl-7,8-dihydropterin diphosphate. ATP + 6-(Hydroxymethyl)-7,8-dihydropterin <=> AMP + 6-Hydroxymethyl-7,8-dihydropterin diphosphate (R03503, EC 2.7.6.3). Catalysed by 2-amino-4-hydroxy-6-hydroxymethyldihydropteridine diphosphokinase: HPOKI422_02350.
Step 9: From the product of step 7: 6-(Hydroxymethyl)-7,8-dihydropterin => Dihydropteroate. 6-(Hydroxymethyl)-7,8-dihydropterin + 4-Aminobenzoate <=> Dihydropteroate + H2O (R03066, EC 2.5.1.15). Catalysed by dihydropteroate synthase: HPOKI422_06565.
Step 10: From the product of step 8: 6-Hydroxymethyl-7,8-dihydropterin diphosphate => Dihydropteroate. 6-Hydroxymethyl-7,8-dihydropterin diphosphate + 4-Aminobenzoate <=> Diphosphate + Dihydropteroate (R03067, EC 2.5.1.15). Catalysed by dihydropteroate synthase: HPOKI422_06565.
Step 11: Dihydropteroate => Dihydrofolate. ATP + Dihydropteroate + L-Glutamate <=> ADP + Orthophosphate + Dihydrofolate (R02237, EC 6.3.2.12, 6.3.2.17). Catalysed by dihydrofolate synthase / folylpolyglutamate synthase: HPOKI422_07970.
Step 12: Dihydrofolate <=> Tetrahydrofolate. Reaction R00936 or R00939. No gene is listed for this step.

[Further reactions]
- GTP => 2,5-Diamino-6-(5-phospho-D-ribosylamino)pyrimidin-4(3H)-one. GTP + 4 H2O <=> Formate + 2,5-Diamino-6-(5-phospho-D-ribosylamino)pyrimidin-4(3H)-one + 2 Orthophosphate (R00425, EC 3.5.4.25). Catalysed by GTP cyclohydrolase II: HPOKI422_03010; 3,4-dihydroxy 2-butanone 4-phosphate synthase / GTP cyclohydrolase II: HPOKI422_03000.
- 7,8-Dihydroneopterin 3'-triphosphate => 6-Pyruvoyltetrahydropterin. 7,8-Dihydroneopterin 3'-triphosphate <=> 6-Pyruvoyltetrahydropterin + Triphosphate (R04286, EC 4.2.3.12). Catalysed by 6-pyruvoyltetrahydropterin/6-carboxytetrahydropterin synthase: HPOKI422_04880.
- GTP => (8S)-3',8-Cyclo-7,8-dihydroguanosine 5'-triphosphate. GTP + S-Adenosyl-L-methionine + Reduced acceptor <=> (8S)-3',8-Cyclo-7,8-dihydroguanosine 5'-triphosphate + 5'-Deoxyadenosine + L-Methionine + Acceptor (R09394, EC 4.1.99.22). Catalysed by GTP 3',8-cyclase: HPOKI422_03175.
- 7,8-Dihydroneopterin => 7,8-Dihydroxanthopterin. 7,8-Dihydroneopterin + Oxygen <=> 7,8-Dihydroxanthopterin + Formate + Glycolaldehyde (R11037, EC 1.13.11.81). Catalysed by 7,8-dihydroneopterin aldolase/epimerase/oxygenase: HPOKI422_07665.
- 7,8-Dihydroneopterin <=> 7,8-Dihydromonapterin (R11073, EC 5.1.99.8). Catalysed by 7,8-dihydroneopterin aldolase/epimerase/oxygenase: HPOKI422_07665.
- Tetrahydrofolate <=> THF-L-glutamate. ATP + Tetrahydrofolate + L-Glutamate <=> ADP + Orthophosphate + THF-L-glutamate (R00942, EC 6.3.2.17). Catalysed by dihydrofolate synthase / folylpolyglutamate synthase: HPOKI422_07970.
- Chorismate => 4-Amino-4-deoxychorismate. Chorismate + L-Glutamine <=> 4-Amino-4-deoxychorismate + L-Glutamate (R01716, EC 2.6.1.85). Catalysed by para-aminobenzoate synthetase / 4-amino-4-deoxychorismate lyase: HPOKI422_01760.
- 4-Amino-4-deoxychorismate => 4-Aminobenzoate. 4-Amino-4-deoxychorismate <=> 4-Aminobenzoate + Pyruvate (R05553, EC 4.1.3.38). Catalysed by para-aminobenzoate synthetase / 4-amino-4-deoxychorismate lyase: HPOKI422_01760.
- THF-polyglutamate <=> THF-polyglutamate. ATP + THF-polyglutamate(n) + L-Glutamate <=> ADP + Orthophosphate + THF-polyglutamate(n+1) (R04241, EC 6.3.2.17). Catalysed by dihydrofolate synthase / folylpolyglutamate synthase: HPOKI422_07970.

[Other genes on the map]
- HPOKI422_03030: molybdenum cofactor biosynthesis protein

Name of this pathway: Folate biosynthesis - Helicobacter pylori oki422
KEGG pathway hpyf00790
Class: Metabolism > Metabolism of cofactors and vitamins

[Modules complete in this genome]
- PreQ1 biosynthesis, GTP => 7-Aminomethyl-7-deazaguanine (M00988)
